KBase model GCF_000093085.1: Pyrimidine metabolism
Organism: [Bacillus] selenitireducens MLS10
58 reactions and 42 genes.
The model file names no subsystems; reactions are grouped by the subsystem or pathway that their identifiers have in BiGG, VMH, KEGG or MetaCyc, so a group may be only a fragment of its pathway.

1. ATP:CMP phosphotransferase (rxn00364_c0), EC 2.7.4.14, 2.7.4.25
   ATP + CMP + H+ <=> ADP + CDP  (cytosol)
   Genes: BSEL_RS10950

2. 2'-Deoxycytidine diphosphate:oxidized-thioredoxin 2'-oxidoreductase (rxn06076_c0), EC 1.17.4.1
   CDP + trdrd => H2O + dCDP + trdox  (cytosol)
   Genes: BSEL_RS01635 or BSEL_RS01640

3. ATP:dCDP phosphotransferase (rxn01673_c0), EC 2.7.4.6
   ATP + dCDP <=> ADP + dCTP  (cytosol)
   Genes: BSEL_RS10865

4. dCTP:cytidine 5'-phosphotransferase (rxn01705_c0), EC 2.7.1.48
   dCTP + Cytidine <=> CMP + H+ + dCDP  (cytosol)
   Genes: BSEL_RS12370

5. ATP:dCMP phosphotransferase (rxn01219_c0), EC 2.7.4.14, 2.7.4.25
   ATP + H+ + dCMP <=> ADP + dCDP  (cytosol)
   Genes: BSEL_RS10950

6. dCTP:uridine 5'-phosphotransferase (rxn01674_c0), EC 2.7.1.48
   Uridine + dCTP <=> H+ + UMP + dCDP  (cytosol)
   Genes: BSEL_RS12370

7. dATP:uridine 5'-phosphotransferase (rxn01129_c0), EC 2.7.1.48
   dATP + Uridine <=> H+ + UMP + dADP  (cytosol)
   Genes: BSEL_RS12370

8. dTTP:uridine 5'-phosphotransferase (rxn01516_c0), EC 2.7.1.48
   Uridine + TTP <=> H+ + UMP + dTDP  (cytosol)
   Genes: BSEL_RS12370

9. Uridine 5'-monophosphate phosphohydrolase (rxn00708_c0), EC 3.1.3.5
   H2O + UMP => Phosphate + Uridine  (cytosol)
   Genes: BSEL_RS17005 and BSEL_RS05500

10. UTP:uridine 5'-phosphotransferase (rxn00712_c0), EC 2.7.1.48
   UTP + Uridine <=> UDP + H+ + UMP  (cytosol)
   Genes: BSEL_RS12370

11. dGTP:uridine 5'-phosphotransferase (rxn01370_c0), EC 2.7.1.48
   dGTP + Uridine <=> H+ + UMP + dGDP  (cytosol)
   Genes: BSEL_RS12370

12. GTP:uridine 5'-phosphotransferase (rxn00713_c0), EC 2.7.1.48
   GTP + Uridine <=> GDP + H+ + UMP  (cytosol)
   Genes: BSEL_RS12370

13. ATP:uridine 5'-phosphotransferase (rxn00709_c0), EC 2.7.1.48
   ATP + Uridine <=> ADP + H+ + UMP  (cytosol)
   Genes: BSEL_RS12370

14. dUTP:uridine 5'-phosphotransferase (rxn01679_c0), EC 2.7.1.48
   Uridine + dUTP <=> H+ + UMP + dUDP  (cytosol)
   Genes: BSEL_RS12370

15. ITP:uridine 5'-phosphotransferase (rxn00715_c0), EC 2.7.1.48
   ITP + Uridine <=> H+ + IDP + UMP  (cytosol)
   Genes: BSEL_RS12370

16. ITP:cytidine 5'-phosphotransferase (rxn00707_c0), EC 2.7.1.48
   ITP + Cytidine <=> CMP + H+ + IDP  (cytosol)
   Genes: BSEL_RS10950

17. dUTP:cytidine 5'-phosphotransferase (rxn01706_c0), EC 2.7.1.48
   dUTP + Cytidine <=> CMP + H+ + dUDP  (cytosol)
   Genes: BSEL_RS12370

18. ATP:dUDP phosphotransferase (rxn01678_c0), EC 2.7.4.6
   ATP + dUDP <=> ADP + dUTP  (cytosol)
   Genes: BSEL_RS10865

19. dGTP:cytidine 5'-phosphotransferase (rxn01510_c0), EC 2.7.1.48
   dGTP + Cytidine <=> CMP + H+ + dGDP  (cytosol)
   Genes: BSEL_RS12370

20. Uridine:phosphate alpha-D-ribosyltransferase (rxn01366_c0), EC 2.4.2.2, 2.4.2.3
   Phosphate + Uridine <=> Uracil + Ribose 1-phosphate  (cytosol)
   Genes: BSEL_RS11180

21. uracil hydro-lyase (adding D-ribose 5-phosphate;pseudouridine-5'-phosphate-forming) (rxn00776_c0), EC 3.2.-.-, 4.2.1.70
   Uracil + ribose-5-phosphate => H2O + Pseudouridine 5'-phosphate  (cytosol)
   Genes: (BSEL_RS00840 and BSEL_RS09175) or (BSEL_RS06465 and BSEL_RS08565 and BSEL_RS11095)

22. UMP:diphosphate phospho-alpha-D-ribosyltransferase (rxn00711_c0), EC 2.4.2.9
   Uracil + PRPP => PPi + H+ + UMP  (cytosol)
   Genes: BSEL_RS15990 and BSEL_RS08570

23. deoxyuridine:orthophosphate 2-deoxy-D-ribosyltransferase (rxn01799_c0), EC 2.4.2.1, 2.4.2.23, 2.4.2.3
   Phosphate + Deoxyuridine <=> Uracil + deoxyribose-1-phosphate  (cytosol)
   Genes: (BSEL_RS11185 and BSEL_RS11190 and BSEL_RS12215) or BSEL_RS11180

24. Cytidine:orthophosphate alpha-D-ribosyltransferase (rxn01648_c0), EC 2.4.2.2
   Phosphate + Cytidine <=> Cytosine + Ribose 1-phosphate  (cytosol)
   Genes: BSEL_RS11180

25. Cytidine aminohydrolase (rxn01368_c0), EC 3.5.4.5
   H2O + H+ + Cytidine <=> NH3 + Uridine  (cytosol)
   Genes: BSEL_RS02095

26. dTTP:cytidine 5'-phosphotransferase (rxn01515_c0), EC 2.7.1.48
   TTP + Cytidine <=> CMP + H+ + dTDP  (cytosol)
   Genes: BSEL_RS12370

27. ATP:dTDP phosphotransferase (rxn01512_c0), EC 2.7.4.6
   ATP + dTDP <=> ADP + TTP  (cytosol)
   Genes: BSEL_RS10865

28. ATP:dTMP phosphotransferase (rxn01513_c0), EC 2.7.4.12, 2.7.4.13, 2.7.4.9
   ATP + H+ + dTMP <=> ADP + dTDP  (cytosol)
   Genes: BSEL_RS00195

29. dATP:cytidine 5'-phosphotransferase (rxn01128_c0), EC 2.7.1.48
   dATP + Cytidine <=> CMP + H+ + dADP  (cytosol)
   Genes: BSEL_RS12370

30. dCTP aminohydrolase (rxn01672_c0), EC 3.5.4.13
   H2O + H+ + dCTP => NH3 + dUTP  (cytosol)
   Genes: BSEL_RS05225

31. NADPH:oxidized-thioredoxin oxidoreductase (rxn05289_c0), EC 1.6.4.5, 1.8.1.9
   NADPH + H+ + trdox <=> NADP + trdrd  (cytosol)
   Genes: BSEL_RS10970 and BSEL_RS06060 and BSEL_RS03710 and BSEL_RS05695 and BSEL_RS14000

32. 2'-Deoxyuridine 5'-triphosphate:oxydized-thioredoxin 2'-oxidoreductase (rxn05235_c0), EC 1.17.4.2
   CTP + trdrd => H2O + dCTP + trdox  (cytosol)
   Genes: BSEL_RS01625

33. 2'-Deoxyuridine 5'-triphosphate:oxydized-thioredoxin 2'-oxidoreductase (rxn05236_c0), EC 1.17.4.2
   UTP + trdrd => H2O + dUTP + trdox  (cytosol)
   Genes: BSEL_RS01625

34. 2'-Deoxyuridine 5'-diphosphate:oxidized-thioredoxin 2'-oxidoreductase (rxn06075_c0), EC 1.17.4.1
   UDP + trdrd => H2O + dUDP + trdox  (cytosol)
   Genes: BSEL_RS01635 or BSEL_RS01640

35. ATP:CDP phosphotransferase (rxn00409_c0), EC 2.7.4.6
   ATP + CDP <=> ADP + CTP  (cytosol)
   Genes: BSEL_RS10865

36. UTP:ammonia ligase(ADP-forming) (rxn00410_c0), EC 6.3.4.2
   ATP + NH3 + UTP <=> ADP + Phosphate + CTP + 2 H+  (cytosol)
   Genes: BSEL_RS16105

37. CTP aminohydrolase (rxn00407_c0), EC 3.5.4.13
   H2O + CTP + H+ => NH3 + UTP  (cytosol)
   Genes: BSEL_RS05225

38. UTP:L-glutamine amido-ligase (ADP-forming) (rxn00412_c0), EC 6.3.4.2
   H2O + ATP + L-Glutamine + UTP => ADP + Phosphate + L-Glutamate + CTP + 2 H+  (cytosol)
   Genes: BSEL_RS16105

39. UTP:cytidine 5'-phosphotransferase (rxn00368_c0), EC 2.7.1.48
   UTP + Cytidine <=> UDP + CMP + H+  (cytosol)
   Genes: BSEL_RS12370

40. ATP:UDP phosphotransferase (rxn00117_c0), EC 2.7.4.6
   ATP + UDP <=> ADP + UTP  (cytosol)
   Genes: BSEL_RS10865

41. Orotidine-5'-phosphate:diphosphate phospho-alpha-D-ribosyl-transferase (rxn01362_c0), EC 2.4.2.10
   PRPP + Orotate => PPi + H+ + Orotidylic acid  (cytosol)
   Genes: BSEL_RS08615

42. orotidine-5'-phosphate carboxy-lyase (UMP-forming) (rxn00710_c0), EC 4.1.1.23
   H+ + Orotidylic acid => CO2 + UMP  (cytosol)
   Genes: BSEL_RS08610

43. (S)-Dihydroorotate amidohydrolase (rxn01465_c0), EC 3.5.2.3
   H2O + S-Dihydroorotate <=> H+ + N-Carbamoyl-L-aspartate  (cytosol)
   Genes: BSEL_RS08585

44. 2',3'-Cyclic CMP 3'-nucleotidohydrolase (rxn02762_c0), EC 3.1.4.16
   H2O + 2',3'-Cyclic CMP => H+ + 3'-CMP  (cytosol)
   Genes: BSEL_RS16965 and BSEL_RS04240 and BSEL_RS04430

45. Cytidine-5'-monophosphate phosphohydrolase (rxn00363_c0), EC 3.1.3.5, 3.1.3.91
   H2O + CMP => Phosphate + Cytidine  (cytosol)
   Genes: BSEL_RS17005 and BSEL_RS05500

46. GTP:cytidine 5'-phosphotransferase (rxn00369_c0), EC 2.7.1.-, 2.7.1.48
   GTP + Cytidine <=> GDP + CMP + H+  (cytosol)
   Genes: BSEL_RS12370

47. ATP:cytidine 5'-phosphotransferase (rxn00365_c0), EC 2.7.1.-, 2.7.1.213, 2.7.1.48
   ATP + Cytidine <=> ADP + CMP + H+  (cytosol)
   Genes: BSEL_RS12370

48. 2',3'-Cyclic UMP 3'-nucleotidohydrolase (rxn02522_c0), EC 3.1.4.16
   H2O + 2',3'-Cyclic UMP => H+ + 3'-UMP  (cytosol)
   Genes: BSEL_RS16965 and BSEL_RS04240 and BSEL_RS04430

49. hydrogen-carbonate:L-glutamine amido-ligase (ADP-forming, carbamate-phosphorylating) (rxn00414_c0), EC 6.3.5.5
   H2O + 2 ATP + L-Glutamine + H2CO3 => 2 ADP + Phosphate + L-Glutamate + 2 H+ + Carbamoylphosphate  (cytosol)
   Genes: BSEL_RS10045 and BSEL_RS08595 and BSEL_RS08590 and BSEL_RS10040

50. Carbamoyl-phosphate:L-aspartate carbamoyltransferase (rxn01018_c0), EC 2.1.3.2
   L-Aspartate + Carbamoylphosphate => Phosphate + H+ + N-Carbamoyl-L-aspartate  (cytosol)
   Genes: BSEL_RS08580

51. 2'-Deoxycytidine 5'-monophosphate phosphohydrolase (rxn01218_c0), EC 3.1.3.-, 3.1.3.5
   H2O + dCMP => Phosphate + Deoxycytidine  (cytosol)
   Genes: BSEL_RS17005 and BSEL_RS05500

52. ATP:deoxycitidine 5'-phosphotransferase (rxn01220_c0), EC 2.7.1.145, 2.7.1.74
   ATP + Deoxycytidine <=> ADP + H+ + dCMP  (cytosol)
   Genes: BSEL_RS10545

53. Deoxycytidine aminohydrolase (rxn01800_c0), EC 3.5.4.14, 3.5.4.5
   H2O + H+ + Deoxycytidine => NH3 + Deoxyuridine  (cytosol)
   Genes: BSEL_RS02095

54. ATP:deoxyuridine 5'-phosphotransferase (rxn01518_c0), EC 2.7.1.21
   ATP + Deoxyuridine <=> ADP + H+ + dUMP  (cytosol)
   Genes: BSEL_RS16065

55. 2'-Deoxyuridine 5'-monophosphate phosphohydrolase (rxn01521_c0), EC 3.1.3.5
   H2O + dUMP => Phosphate + Deoxyuridine  (cytosol)
   Genes: BSEL_RS17005 and BSEL_RS05500

56. 5,10-Methylenetetrahydrofolate:dUMP C-methyltransferase (rxn01520_c0), EC 2.1.1.45
   5-10-Methylenetetrahydrofolate + dUMP => dTMP + Dihydrofolate  (cytosol)
   Genes: BSEL_RS05970

57. Thymidylate 5'-phosphohydrolase (rxn01145_c0), EC 3.1.3.35, 3.1.3.5
   H2O + dTMP => Phosphate + Thymidine  (cytosol)
   Genes: BSEL_RS17005 and BSEL_RS05500

58. ATP:thymidine 5'-phosphotransferase (rxn01143_c0), EC 2.7.1.21
   ATP + Thymidine <=> ADP + H+ + dTMP  (cytosol)
   Genes: BSEL_RS16065

Genes: BSEL_RS10950, BSEL_RS10865, BSEL_RS12370, BSEL_RS17005, BSEL_RS05500, BSEL_RS01625, BSEL_RS08610, BSEL_RS08615, BSEL_RS08585, BSEL_RS10545, BSEL_RS16965, BSEL_RS04240, BSEL_RS04430, BSEL_RS16065, BSEL_RS00840, BSEL_RS09175, BSEL_RS06465, BSEL_RS08565, BSEL_RS11095, BSEL_RS15990, BSEL_RS08570, BSEL_RS16105, BSEL_RS08580, BSEL_RS05225, BSEL_RS10045, BSEL_RS08595, BSEL_RS08590, BSEL_RS10040, BSEL_RS11180, BSEL_RS02095, BSEL_RS01635, BSEL_RS01640, BSEL_RS11185, BSEL_RS11190, BSEL_RS12215, BSEL_RS00195, BSEL_RS10970, BSEL_RS06060, BSEL_RS03710, BSEL_RS05695, BSEL_RS14000, BSEL_RS05970